# Cardiolipin Biosynthesis CL(10:0/i-12:0/a-15:0/23:0) (SMP0180377, PW182069)

Organism: Homo sapiens
Category: Metabolic

## Summary
Cardiolipin (CL) is an important component of the inner mitochondrial membrane where it constitutes about 20% of the total lipid composition. It is essential for the optimal function of numerous enzymes that are involved in mitochondrial energy metabolism (Wikipedia). Cardiolipin biosynthesis occurs mainly in the mitochondria, but there also exists an alternative synthesis route for CDP-diacylglycerol that takes place in the endoplasmic reticulum. This second route may supplement this pathway. All membrane-localized enzymes are coloured dark green in the image. First, dihydroxyacetone phosphate (or glycerone phosphate) from glycolysis is used by the cytosolic enzyme glycerol-3-phosphate dehydrogenase [NAD(+)] to synthesize sn-glycerol 3-phosphate. Second, the mitochondrial outer membrane enzyme glycerol-3-phosphate acyltransferase esterifies an acyl-group to the sn-1 position of sn-glycerol 3-phosphate to form 1-acyl-sn-glycerol 3-phosphate (lysophosphatidic acid or LPA). Third, the enzyme 1-acyl-sn-glycerol-3-phosphate acyltransferase converts LPA into phosphatidic acid (PA or 1,2-diacyl-sn-glycerol 3-phosphate) by esterifying an acyl-group to the sn-2 position of the glycerol backbone. PA is then transferred to the inner mitochondrial membrane to continue cardiolipin synthesis. Fourth, magnesium-dependent phosphatidate cytidylyltransferase catalyzes the conversion of PA into CDP-diacylglycerol. Fifth, CDP-diacylglycerol--glycerol-3-phosphate 3-phosphatidyltransferase synthesizes phosphatidylglycerophosphate (PGP). Sixth, phosphatidylglycerophosphatase and protein-tyrosine phosphatase dephosphorylates PGP to form phosphatidylglycerol (PG). Last, cardiolipin synthase catalyzes the synthesis of cardiolipin by transferring a phosphatidyl group from a second CDP-diacylglycerol to PG. It requires a divalent metal cation cofactor.

## Reactions among these elements
1. Dihydroxyacetone phosphate + NADH => Glycerol 3-phosphate + NAD; catalysed by Glycerol-3-phosphate dehydrogenase [NAD(+)], cytoplasmic (GPD1)
2. Decanoyl-CoA + Glycerol 3-phosphate => Coenzyme A + LysoPA(10:0/0:0); catalysed by Glycerol-3-phosphate acyltransferase (GPAM), glycerol-3-phosphate acyltransferase
3. LysoPA(10:0/0:0) + Isododecanoyl-CoA => Coenzyme A + PA(10:0/i-12:0); catalysed by 1-Acyl-sn-glycerol-3-phosphate acyltransferase epsilon

## Proteins
Glycerol-3-phosphate dehydrogenase [NAD(+)], cytoplasmic (GPD1, P21695); 1-Acyl-sn-glycerol-3-phosphate acyltransferase epsilon (AGPAT5, Q9NUQ2); Phosphatidate cytidylyltransferase 2 (CDS2, O95674); CDP-diacylglycerol--glycerol-3-phosphate 3-phosphatidyltransferase, mitochondrial (PGS1, Q32NB8); Phosphatidylglycerophosphatase and protein-tyrosine phosphatase 1 (PTPMT1, Q8WUK0); Cardiolipin synthase (CRLS1, Q9UJA2); Glycerol-3-phosphate acyltransferase

## Genes in the diagram
GPAM

## Metabolites
Coenzyme A; Cytidine monophosphate; Cytidine triphosphate; Decanoyl-CoA; Dihydroxyacetone phosphate; Glycerol 3-phosphate; Hydrogen Ion; Isododecanoyl-CoA; LysoPA(10:0/0:0); NAD; NADH; PA(10:0/i-12:0); PG(16:0/16:0); Phosphate; Pyrophosphate; Water

## References
PMID 16678169, PMID 21173190, PMID 22409430, PMID 18238778, PMID 24549054, PMID 7772607, PMID 14702039, PMID 17974005